# Cardiolipin Biosynthesis CL(18:0/18:0/22:5(4Z,7Z,10Z,13Z,16Z)/20:4(5Z,8Z,11Z,14Z)) (SMP0069524, PW070537)

Organism: Mus musculus
Category: Metabolic

## Description
Cardiolipin (CL) is an important component of the inner mitochondrial membrane where it constitutes about 20% of the total lipid composition. It is essential for the optimal function of numerous enzymes that are involved in mitochondrial energy metabolism (Wikipedia). Cardiolipin biosynthesis occurs mainly in the mitochondria, but there also exists an alternative synthesis route for CDP-diacylglycerol that takes place in the endoplasmic reticulum. This second route may supplement this pathway. All membrane-localized enzymes are coloured dark green in the image. First, dihydroxyacetone phosphate (or glycerone phosphate) from glycolysis is used by the cytosolic enzyme glycerol-3-phosphate dehydrogenase [NAD(+)] to synthesize sn-glycerol 3-phosphate. Second, the mitochondrial outer membrane enzyme glycerol-3-phosphate acyltransferase esterifies an acyl-group to the sn-1 position of sn-glycerol 3-phosphate to form 1-acyl-sn-glycerol 3-phosphate (lysophosphatidic acid or LPA). Third, the enzyme 1-acyl-sn-glycerol-3-phosphate acyltransferase converts LPA into phosphatidic acid (PA or 1,2-diacyl-sn-glycerol 3-phosphate) by esterifying an acyl-group to the sn-2 position of the glycerol backbone. PA is then transferred to the inner mitochondrial membrane to continue cardiolipin synthesis. Fourth, magnesium-dependent phosphatidate cytidylyltransferase catalyzes the conversion of PA into CDP-diacylglycerol. Fifth, CDP-diacylglycerol--glycerol-3-phosphate 3-phosphatidyltransferase synthesizes phosphatidylglycerophosphate (PGP). Sixth, phosphatidylglycerophosphatase and protein-tyrosine phosphatase dephosphorylates PGP to form phosphatidylglycerol (PG). Last, cardiolipin synthase catalyzes the synthesis of cardiolipin by transferring a phosphatidyl group from a second CDP-diacylglycerol to PG. It requires a divalent metal cation cofactor.

## Reactions
1. NADH + Dihydroxyacetone phosphate + Hydrogen Ion => NAD + Glycerol 3-phosphate; enzyme: Glycerol-3-phosphate dehydrogenase [NAD(+)], cytoplasmic (Gpd1)
2. Stearoyl-CoA + Glycerol 3-phosphate => Coenzyme A + LPA(18:0/0:0); enzyme: Glycerol-3-phosphate acyltransferase 1, mitochondrial (Gpam)
3. Stearoyl-CoA + LPA(18:0/0:0) => Coenzyme A + PA(18:0/18:0); enzyme: 1-acyl-sn-glycerol-3-phosphate acyltransferase epsilon (Agpat5)
4. Transport: PA(18:0/18:0) [Mitochondrial Outer Membrane] => PA(18:0/18:0) [Mitochondrial Inner Membrane]
5. Cytidine triphosphate + PA(18:0/18:0) => Pyrophosphate + CDP-DG(18:0/18:0); enzyme: Phosphatidate cytidylyltransferase 2 (Cds2); EC 2.7.7.41
6. CDP-DG(18:0/18:0) + Glycerol 3-phosphate => Cytidine monophosphate + PGP(18:0/18:0); enzyme: CDP-diacylglycerol--glycerol-3-phosphate 3-phosphatidyltransferase, mitochondrial (Pgs1); EC 2.7.8.5
7. Water + PGP(18:0/18:0) => PG(18:0/18:0) + Phosphate; enzyme: Phosphatidylglycerophosphatase and protein-tyrosine phosphatase 1 (Ptpmt1)
8. PG(18:0/18:0) + CDP-DG(22:5(4Z,7Z,10Z,13Z,16Z)/20:4(5Z,8Z,11Z,14Z)) => Cytidine monophosphate + CL(18:0/18:0/22:5(4Z,7Z,10Z,13Z,16Z)/20:4(5Z,8Z,11Z,14Z)); enzyme: Cardiolipin synthase (CMP-forming) (Crls1)

## Linked pathways
Glycolysis via Dihydroxyacetone phosphate

## Proteins
Glycerol-3-phosphate acyltransferase 1, mitochondrial (Gpam, Q61586); Phosphatidylglycerophosphatase and protein-tyrosine phosphatase 1 (Ptpmt1, Q66GT5); CDP-diacylglycerol--glycerol-3-phosphate 3-phosphatidyltransferase, mitochondrial (Pgs1, Q8BHF7); Phosphatidate cytidylyltransferase 2 (Cds2, Q99L43); 1-acyl-sn-glycerol-3-phosphate acyltransferase epsilon (Agpat5, Q9D1E8); Cardiolipin synthase (CMP-forming) (Crls1, Q80ZM8); Glycerol-3-phosphate dehydrogenase [NAD(+)], cytoplasmic (Gpd1, P13707)

## Metabolites
CDP-DG(18:0/18:0); CDP-DG(22:5(4Z,7Z,10Z,13Z,16Z)/20:4(5Z,8Z,11Z,14Z)); CL(18:0/18:0/22:5(4Z,7Z,10Z,13Z,16Z)/20:4(5Z,8Z,11Z,14Z)); Coenzyme A; Cytidine monophosphate; Cytidine triphosphate; Dihydroxyacetone phosphate; Glycerol 3-phosphate; Hydrogen Ion; LPA(18:0/0:0); NAD; NADH; PA(18:0/18:0); PG(18:0/18:0); PGP(18:0/18:0); Phosphate; Pyrophosphate; Stearoyl-CoA; Water